Core_model_1_0_0_alpha (Subasree514/Flux_Simulations): guanosinenucleotidesless thanigreater thandenovoless than/igreater thanbiosynthesis
Organism: an organism or community that the file does not name
8 reactions.

reaction | equation | compartment | EC | gene rule | PMID
GDPKIN-RXN:NIL | ATP + GDP <=> GTP + ADP | cytoplasm | 2.7.4.6 | - | -
GDPKIN-RXN:NIL | ATP + GDP <=> ADP + GTP | mitochondrion | 2.7.4.6 | - | -
GDPKIN-RXN:NIL | GDP + ATP <=> GTP + ADP | plastid | 2.7.4.6 | - | -
GDPREDUCT-RXN:NIL | GDP + Reduced thioredoxin => Oxidized thioredoxin + dGDP + H2O | plastid | 1.17.4.1 | - | -
DGDPKIN-RXN:NIL | dGDP + ATP => ADP + dGTP | plastid | 2.7.4.6 | - | -
GMP-SYN-GLUT-RXN:GMP synthetase (glutamine-hydrolysing) | L-Glutamine + ATP + XANTHOSINE-5-PHOSPHATE + H2O => 2 H+ + L-Glutamate + PPi + GMP + AMP | cytoplasm | 6.3.5.2 | - | -
GUANYL-KIN-RXN:Guanylate kinase | ATP + GMP => ADP + GDP | cytoplasm | 2.7.4.8 | - | -
GUANYL-KIN-RXN:Guanylate kinase | GMP + ATP => GDP + ADP | plastid | 2.7.4.8 | - | -